KpSC_pan_metabolic_model_v2 (lazzarigioele/paper_gempipe): Glycerophospholipid metabolism (part 1 of 2)
Organism: Klebsiella pneumoniae subsp. pneumoniae MGH 78578
255 reactions and 38 genes.
The model file names no subsystems; reactions are grouped by the subsystem or pathway that their identifiers have in BiGG, VMH, KEGG or MetaCyc, so a group may be only a fragment of its pathway.

reaction | equation | compartment | EC | gene rule | PMID
Apolipoprotein N-acyltransferase (phosphatidylethanolamine, periplasm) | Applipoprotein + Phosphatidylethanolamine (dihexadecanoyl, n-C16:0) -> 2-Acyl-sn-glycero-3-phosphoethanolamine (n-C16:0) + Lipoprotein | periplasm | - | lpp [KPN_02134] and lnt [KPN_00682] | -
Aldose reductase (acetol) | Acetol cytosol + H+ + Nicotinamide adenine dinucleotide - reduced -> (R)-Propane-1,2-diol + Nicotinamide adenine dinucleotide | cytosol | - | gldA [KPN_04241] or dhaD [KPN_03494] | -
Glycerophosphodiester phosphodiesterase (Glycerophosphocholine) | Sn-Glycero-3-phosphocholine + H2O -> Choline + Glycerol 3-phosphate + H+ | cytosol | 3.1.4.46, 3.1.4.2 | ugpQ [KPN_03809] or glpQ [KPN_02645] or KPN_00246 | -
Glycerol-3-phosphate acyltransferase (C12:0) | Dodecanoyl-ACP (n-C12:0ACP) + Glycerol 3-phosphate -> 1-dodecanoyl-sn-glycerol 3-phosphate + Acyl carrier protein | cytosol | 2.3.1.15 | plsB [KPN_04429] | -
1-tetradecanoyl-sn-glycerol 3-phosphate O-acyltransferase (n-C12:0) | 1-dodecanoyl-sn-glycerol 3-phosphate + Dodecanoyl-ACP (n-C12:0ACP) -> Acyl carrier protein + 1,2-didodecanoyl-sn-glycerol 3-phosphate | cytosol | 2.3.1.51 | plsC [KPN_03436] | -
CDP-diacylglycerol synthetase (n-C12:0) | CTP + H+ + 1,2-didodecanoyl-sn-glycerol 3-phosphate -> CDP-1,2-didodecanoylglycerol + Diphosphate | cytosol | 2.7.7.41 | cdsA [KPN_00188] | -
CDP-Diacylglycerol pyrophostatase (n-C12:0) | CDP-1,2-didodecanoylglycerol + H2O -> CMP + 2 H+ + 1,2-didodecanoyl-sn-glycerol 3-phosphate | cytosol | 3.6.1.26 | cdh [KPN_04007] | -
Phosphatidate phosphatase (n-C12:0) | H2O + 1,2-didodecanoyl-sn-glycerol 3-phosphate -> 1,2-Diacyl-sn-glycerol (didodecanoyl, n-C12:0) + Phosphate | cytosol | - | pgpB [KPN_01274] | -
Diacylglycerol kinase (n-C12:0) | 1,2-Diacyl-sn-glycerol (didodecanoyl, n-C12:0) + ATP -> ADP + H+ + 1,2-didodecanoyl-sn-glycerol 3-phosphate | cytosol | - | dgkA [KPN_04430] or KPN_02533 | -
Phosphatidylglycerol synthase (n-C12:0) | CDP-1,2-didodecanoylglycerol + Glycerol 3-phosphate -> CMP + H+ + Phosphatidylglycerophosphate (didodecanoyl, n-C12:0) | cytosol | 2.7.8.5 | pgsA [KPN_02410] | -
Phosphatidylglycerol phosphate phosphatase (n-C14:0) | H2O + Phosphatidylglycerophosphate (didodecanoyl, n-C12:0) -> Phosphatidylglycerol (didodecanoyl, n-C12:0) + Phosphate | cytosol | 3.1.3.27 | pgpA [KPN_00370] or pgpB [KPN_01274] | -
Lysophospholipase L2 (acyltransferase, 2-acyl-glycerophosphoethanolamine, n-C12:0) | 2-Acyl-sn-glycero-3-phosphoethanolamine (n-C12:0) + Phosphatidylglycerol (didodecanoyl, n-C12:0) -> Acyl phosphatidylglycerol (n-C12:0) + Sn-Glycero-3-phosphoethanolamine | cytosol | - | pldB [KPN_04321] | -
Glycerophosphodiester phosphodiesterase (Glycerophosphoethanolamine) | Sn-Glycero-3-phosphoethanolamine + H2O -> Ethanolamine + Glycerol 3-phosphate + H+ | cytosol | 3.1.4.46, 3.1.4.2 | ugpQ [KPN_03809] | -
Glycerol-3-phosphate acyltransferase (C14:0) | Glycerol 3-phosphate + Myristoyl-ACP (n-C14:0ACP) -> 1-tetradecanoyl-sn-glycerol 3-phosphate + Acyl carrier protein | cytosol | 2.3.1.15 | plsB [KPN_04429] | -
1-tetradecanoyl-sn-glycerol 3-phosphate O-acyltransferase (n-C14:0) | 1-tetradecanoyl-sn-glycerol 3-phosphate + Myristoyl-ACP (n-C14:0ACP) -> Acyl carrier protein + 1,2-ditetradecanoyl-sn-glycerol 3-phosphate | cytosol | 2.3.1.51 | plsC [KPN_03436] | -
CDP-diacylglycerol synthetase (n-C14:0) | CTP + H+ + 1,2-ditetradecanoyl-sn-glycerol 3-phosphate -> CDP-1,2-ditetradecanoylglycerol + Diphosphate | cytosol | 2.7.7.41 | cdsA [KPN_00188] | -
CDP-Diacylglycerol pyrophostatase (n-C14:0) | CDP-1,2-ditetradecanoylglycerol + H2O -> CMP + 2 H+ + 1,2-ditetradecanoyl-sn-glycerol 3-phosphate | cytosol | 3.6.1.26 | cdh [KPN_04007] | -
Phosphatidate phosphatase (n-C14:0) | H2O + 1,2-ditetradecanoyl-sn-glycerol 3-phosphate -> 1,2-Diacyl-sn-glycerol (ditetradecanoyl, n-C14:0) + Phosphate | cytosol | - | pgpB [KPN_01274] | -
Diacylglycerol kinase (n-C14:0) | 1,2-Diacyl-sn-glycerol (ditetradecanoyl, n-C14:0) + ATP -> ADP + H+ + 1,2-ditetradecanoyl-sn-glycerol 3-phosphate | cytosol | - | dgkA [KPN_04430] or KPN_02533 | -
Phosphatidylglycerol synthase (n-C14:0) | CDP-1,2-ditetradecanoylglycerol + Glycerol 3-phosphate -> CMP + H+ + Phosphatidylglycerophosphate (ditetradecanoyl, n-C14:0) | cytosol | - | pgsA [KPN_02410] | -
Phosphatidylglycerol phosphate phosphatase (n-C14:0) | H2O + Phosphatidylglycerophosphate (ditetradecanoyl, n-C14:0) -> Phosphatidylglycerol (ditetradecanoyl, n-C14:0) + Phosphate | cytosol | - | pgpA [KPN_00370] or pgpB [KPN_01274] | -
Lysophospholipase L2 (acyltransferase, 2-acyl-glycerophosphoethanolamine, n-C14:0) | 2-Acyl-sn-glycero-3-phosphoethanolamine (n-C14:0) + Phosphatidylglycerol (ditetradecanoyl, n-C14:0) -> Acyl phosphatidylglycerol (n-C14:0) + Sn-Glycero-3-phosphoethanolamine | cytosol | - | pldB [KPN_04321] | -
Lysophospholipase L2 (acyltransferase, 2-acyl-glycerophosphoglycerol, n-C14:0) | 2-Acyl-sn-glycero-3-phosphoglycerol (n-C14:0) + Phosphatidylglycerol (ditetradecanoyl, n-C14:0) -> Acyl phosphatidylglycerol (n-C14:0) + Glycerophosphoglycerol | cytosol | - | pldB [KPN_04321] | -
Glycerophosphodiester phosphodiesterase (Glycerophosphoglycerol) | Glycerophosphoglycerol + H2O -> Glycerol 3-phosphate + Glycerol + H+ | cytosol | 3.1.4.46 | ugpQ [KPN_03809] | -
Glycerol-3-phosphate acyltransferase (C14:1) | Glycerol 3-phosphate + Cis-tetradec-7-enoyl-[acyl-carrier protein] (n-C14:1) -> 1-tetradec-7-enoyl-sn-glycerol 3-phosphate + Acyl carrier protein | cytosol | 2.3.1.15 | plsB [KPN_04429] | -
1-tetradec-7-enoyl-sn-glycerol 3-phosphate O-acyltransferase (n-C14:1) | 1-tetradec-7-enoyl-sn-glycerol 3-phosphate + Cis-tetradec-7-enoyl-[acyl-carrier protein] (n-C14:1) -> Acyl carrier protein + 1,2-ditetradec-7-enoyl-sn-glycerol 3-phosphate | cytosol | 2.3.1.51 | plsC [KPN_03436] | -
CDP-diacylglycerol synthetase (n-C14:1) | CTP + H+ + 1,2-ditetradec-7-enoyl-sn-glycerol 3-phosphate -> CDP-1,2-ditetradec-7-enoylglycerol + Diphosphate | cytosol | 2.7.7.41 | cdsA [KPN_00188] | -
CDP-Diacylglycerol pyrophostatase (n-C14:1) | CDP-1,2-ditetradec-7-enoylglycerol + H2O -> CMP + 2 H+ + 1,2-ditetradec-7-enoyl-sn-glycerol 3-phosphate | cytosol | 3.6.1.26 | cdh [KPN_04007] | -
Phosphatidate phosphatase (n-C14:1) | H2O + 1,2-ditetradec-7-enoyl-sn-glycerol 3-phosphate -> 1,2-Diacyl-sn-glycerol (ditetradec-7-enoyl, n-C14:1) + Phosphate | cytosol | - | pgpB [KPN_01274] | -
Diacylglycerol kinase (n-C14:1) | 1,2-Diacyl-sn-glycerol (ditetradec-7-enoyl, n-C14:1) + ATP -> ADP + H+ + 1,2-ditetradec-7-enoyl-sn-glycerol 3-phosphate | cytosol | - | dgkA [KPN_04430] or KPN_02533 | -
Phosphatidylglycerol synthase (n-C14:1) | CDP-1,2-ditetradec-7-enoylglycerol + Glycerol 3-phosphate -> CMP + H+ + Phosphatidylglycerophosphate (ditetradec-7-enoyl, n-C14:1) | cytosol | - | pgsA [KPN_02410] | -
Phosphatidylglycerol phosphate phosphatase (n-C14:1) | H2O + Phosphatidylglycerophosphate (ditetradec-7-enoyl, n-C14:1) -> Phosphatidylglycerol (ditetradec-7-enoyl, n-C14:1) + Phosphate | cytosol | - | pgpA [KPN_00370] or pgpB [KPN_01274] | -
Lysophospholipase L2 (acyltransferase, 2-acyl-glycerophosphoethanolamine, n-C14:1) | 2-Acyl-sn-glycero-3-phosphoethanolamine (n-C14:1) + Phosphatidylglycerol (ditetradec-7-enoyl, n-C14:1) -> Acyl phosphatidylglycerol (n-C14:1) + Sn-Glycero-3-phosphoethanolamine | cytosol | - | pldB [KPN_04321] | -
Lysophospholipase L2 (acyltransferase, 2-acyl-glycerophosphoglycerol, n-C14:1) | 2-Acyl-sn-glycero-3-phosphoglycerol (n-C14:1) + Phosphatidylglycerol (ditetradec-7-enoyl, n-C14:1) -> Acyl phosphatidylglycerol (n-C14:1) + Glycerophosphoglycerol | cytosol | - | pldB [KPN_04321] | -
Phosphatidylserine syntase (n-C14:1) | CDP-1,2-ditetradec-7-enoylglycerol + L-Serine -> CMP + H+ + Phosphatidylserine (ditetradec-7-enoyl, n-C14:1) | cytosol | - | pssA [KPN_02908] | -
Phosphatidylserine decarboxylase (n-C14:1) | H+ + Phosphatidylserine (ditetradec-7-enoyl, n-C14:1) -> CO2 + Phosphatidylethanolamine (ditetradec-7-enoyl, n-C14:1) | cytosol | - | psd [KPN_04557] or AH0360_C4PNMANXX_GTAGAGGA-AAGGAGTA_L006_00543 | -
Glycerol-3-phosphate acyltransferase (C16:0) | Glycerol 3-phosphate + Palmitoyl-ACP (n-C16:0ACP) -> 1-hexadecanoyl-sn-glycerol 3-phosphate + Acyl carrier protein | cytosol | 2.3.1.15 | plsB [KPN_04429] | -
1-hexadecanoyl-sn-glycerol 3-phosphate O-acyltransferase (n-C16:0) | 1-hexadecanoyl-sn-glycerol 3-phosphate + Palmitoyl-ACP (n-C16:0ACP) -> Acyl carrier protein + 1,2-dihexadecanoyl-sn-glycerol 3-phosphate | cytosol | 2.3.1.51 | plsC [KPN_03436] | -
CDP-diacylglycerol synthetase (n-C16:0) | CTP + H+ + 1,2-dihexadecanoyl-sn-glycerol 3-phosphate -> CDP-1,2-dihexadecanoylglycerol + Diphosphate | cytosol | 2.7.7.41 | cdsA [KPN_00188] | -
CDP-Diacylglycerol pyrophostatase (n-C16:0) | CDP-1,2-dihexadecanoylglycerol + H2O -> CMP + 2 H+ + 1,2-dihexadecanoyl-sn-glycerol 3-phosphate | cytosol | 3.6.1.26 | cdh [KPN_04007] | -
Phosphatidate phosphatase (n-C16:0) | H2O + 1,2-dihexadecanoyl-sn-glycerol 3-phosphate -> 1,2-Diacyl-sn-glycerol (dihexadecanoyl, n-C16:0) + Phosphate | cytosol | 3.1.3.4 | pgpB [KPN_01274] | -
Diacylglycerol kinase (n-C16:0) | 1,2-Diacyl-sn-glycerol (dihexadecanoyl, n-C16:0) + ATP -> ADP + H+ + 1,2-dihexadecanoyl-sn-glycerol 3-phosphate | cytosol | 2.7.1.107 | dgkA [KPN_04430] or KPN_02533 | -
Phosphatidylglycerol synthase (n-C16:0) | CDP-1,2-dihexadecanoylglycerol + Glycerol 3-phosphate -> CMP + H+ + Phosphatidylglycerophosphate (dihexadecanoyl, n-C16:0) | cytosol | 2.7.8.5 | pgsA [KPN_02410] | -
Phosphatidylglycerol phosphate phosphatase (n-C16:0) | H2O + Phosphatidylglycerophosphate (dihexadecanoyl, n-C16:0) -> Phosphatidylglycerol (dihexadecanoyl, n-C16:0) + Phosphate | cytosol | 3.1.3.27 | pgpB [KPN_01274] or pgpA [KPN_00370] | -
Lysophospholipase L2 (acyltransferase, 2-acyl-glycerophosphoethanolamine, n-C16:0) | 2-Acyl-sn-glycero-3-phosphoethanolamine (n-C16:0) + Phosphatidylglycerol (dihexadecanoyl, n-C16:0) -> Acyl phosphatidylglycerol (n-C16:0) + Sn-Glycero-3-phosphoethanolamine | cytosol | - | pldB [KPN_04321] | -
Lysophospholipase L2 (acyltransferase, 2-acyl-glycerophosphoglycerol, n-C16:0) | 2-Acyl-sn-glycero-3-phosphoglycerol (n-C16:0) + Phosphatidylglycerol (dihexadecanoyl, n-C16:0) -> Acyl phosphatidylglycerol (n-C16:0) + Glycerophosphoglycerol | cytosol | - | pldB [KPN_04321] | -
Phosphatidylserine syntase (n-C16:0) | CDP-1,2-dihexadecanoylglycerol + L-Serine -> CMP + H+ + Phosphatidylserine (dihexadecanoyl, n-C16:0) | cytosol | 2.7.8.8 | pssA [KPN_02908] | -
Phosphatidylserine decarboxylase (n-C16:0) | H+ + Phosphatidylserine (dihexadecanoyl, n-C16:0) -> CO2 + Phosphatidylethanolamine (dihexadecanoyl, n-C16:0) | cytosol | 4.1.1.65 | psd [KPN_04557] or AH0360_C4PNMANXX_GTAGAGGA-AAGGAGTA_L006_00543 | -
Glycerol-3-phosphate acyltransferase (C16:1) | Glycerol 3-phosphate + Cis-hexadec-9-enoyl-[acyl-carrier protein] (n-C16:1) -> 1-hexadec-9-enoyl-sn-glycerol 3-phosphate + Acyl carrier protein | cytosol | 2.3.1.15 | plsB [KPN_04429] | -
1-hexadec-7-enoyl-sn-glycerol 3-phosphate O-acyltransferase (n-C16:1) | 1-hexadec-9-enoyl-sn-glycerol 3-phosphate + Cis-hexadec-9-enoyl-[acyl-carrier protein] (n-C16:1) -> Acyl carrier protein + 1,2-dihexadec-9-enoyl-sn-glycerol 3-phosphate | cytosol | 2.3.1.51 | plsC [KPN_03436] | -
CDP-diacylglycerol synthetase (n-C16:1) | CTP + H+ + 1,2-dihexadec-9-enoyl-sn-glycerol 3-phosphate -> CDP-1,2-dihexadec-9-enoylglycerol + Diphosphate | cytosol | 2.7.7.41 | cdsA [KPN_00188] | -
CDP-Diacylglycerol pyrophostatase (n-C16:1) | CDP-1,2-dihexadec-9-enoylglycerol + H2O -> CMP + 2 H+ + 1,2-dihexadec-9-enoyl-sn-glycerol 3-phosphate | cytosol | 3.6.1.26 | cdh [KPN_04007] | -
Phosphatidate phosphatase (n-C16:1) | H2O + 1,2-dihexadec-9-enoyl-sn-glycerol 3-phosphate -> 1,2-Diacyl-sn-glycerol (dihexadec-9-enoyl, n-C16:1) + Phosphate | cytosol | - | pgpB [KPN_01274] | -
Diacylglycerol kinase (n-C16:1) | 1,2-Diacyl-sn-glycerol (dihexadec-9-enoyl, n-C16:1) + ATP -> ADP + H+ + 1,2-dihexadec-9-enoyl-sn-glycerol 3-phosphate | cytosol | - | dgkA [KPN_04430] or KPN_02533 | -
Phosphatidylglycerol synthase (n-C16:1) | CDP-1,2-dihexadec-9-enoylglycerol + Glycerol 3-phosphate -> CMP + H+ + Phosphatidylglycerophosphate (dihexadec-9-enoyl, n-C16:1) | cytosol | 2.7.8.5 | pgsA [KPN_02410] | -
Phosphatidylglycerol phosphate phosphatase (n-C16:1) | H2O + Phosphatidylglycerophosphate (dihexadec-9-enoyl, n-C16:1) -> Phosphatidylglycerol (dihexadec-9-enoyl, n-C16:1) + Phosphate | cytosol | 3.1.3.27 | pgpB [KPN_01274] or pgpA [KPN_00370] | -
Cyclopropane fatty acid synthase (Phosphatidylglycerol, n-C16:0) | 2 S-Adenosyl-L-methionine + Phosphatidylglycerol (dihexadec-9-enoyl, n-C16:1) -> 2 S-Adenosyl-L-homocysteine + Cyclopropane phosphatidylglycerol (dihexadec-9,10-cyclo-anoyl, n-C16:0 cyclo) + 2 H+ | cytosol | 2.1.1.79 | cfa [KPN_01999] | -
Lysophospholipase L2 (acyltransferase, 2-acyl-glycerophosphoethanolamine, n-C16:1) | 2-Acyl-sn-glycero-3-phosphoethanolamine (n-C16:1) + Phosphatidylglycerol (dihexadec-9-enoyl, n-C16:1) -> Acyl phosphatidylglycerol (n-C16:1) + Sn-Glycero-3-phosphoethanolamine | cytosol | - | pldB [KPN_04321] | -
Lysophospholipase L2 (acyltransferase, 2-acyl-glycerophosphoglycerol, n-C16:1) | 2-Acyl-sn-glycero-3-phosphoglycerol (n-C16:1) + Phosphatidylglycerol (dihexadec-9-enoyl, n-C16:1) -> Acyl phosphatidylglycerol (n-C16:1) + Glycerophosphoglycerol | cytosol | - | pldB [KPN_04321] | -
Phosphatidylserine syntase (n-C16:1) | CDP-1,2-dihexadec-9-enoylglycerol + L-Serine -> CMP + H+ + Phosphatidylserine (dihexadec-9-enoyl, n-C16:1) | cytosol | 2.7.8.8 | pssA [KPN_02908] | -
Phosphatidylserine decarboxylase (n-C16:1) | H+ + Phosphatidylserine (dihexadec-9-enoyl, n-C16:1) -> CO2 + Phosphatidylethanolamine (dihexadec-9enoyl, n-C16:1) | cytosol | 4.1.1.65 | psd [KPN_04557] or AH0360_C4PNMANXX_GTAGAGGA-AAGGAGTA_L006_00543 | -
Cyclopropane fatty acid synthase (Phosphatidylethanolamine, n-C16:0) | 2 S-Adenosyl-L-methionine + Phosphatidylethanolamine (dihexadec-9enoyl, n-C16:1) -> 2 S-Adenosyl-L-homocysteine + Cyclopropane phosphatidylethanolamine (dihexadec-9,10-cyclo-anoyl, n-C16:0 cyclo) + 2 H+ | cytosol | 2.1.1.79 | cfa [KPN_01999] | -
Glycerol-3-phosphate acyltransferase (C18:0) | Glycerol 3-phosphate + Octadecanoyl-ACP (n-C18:0ACP) -> 1-octadecanoyl-sn-glycerol 3-phosphate + Acyl carrier protein | cytosol | 2.3.1.15 | plsB [KPN_04429] | -
1-octadecanoyl-sn-glycerol 3-phosphate O-acyltransferase (n-C18:0) | 1-octadecanoyl-sn-glycerol 3-phosphate + Octadecanoyl-ACP (n-C18:0ACP) -> Acyl carrier protein + 1,2-dioctadecanoyl-sn-glycerol 3-phosphate | cytosol | 2.3.1.51 | plsC [KPN_03436] | -
CDP-diacylglycerol synthetase (n-C18:0) | CTP + H+ + 1,2-dioctadecanoyl-sn-glycerol 3-phosphate -> CDP-1,2-dioctadecanoylglycerol + Diphosphate | cytosol | 2.7.7.41 | cdsA [KPN_00188] | -
CDP-Diacylglycerol pyrophostatase (n-C18:0) | CDP-1,2-dioctadecanoylglycerol + H2O -> CMP + 2 H+ + 1,2-dioctadecanoyl-sn-glycerol 3-phosphate | cytosol | 3.6.1.26 | cdh [KPN_04007] | -
Phosphatidate phosphatase (n-C18:0) | H2O + 1,2-dioctadecanoyl-sn-glycerol 3-phosphate -> 1,2-Diacyl-sn-glycerol (dioctadecanoyl, n-C18:0) + Phosphate | cytosol | - | pgpB [KPN_01274] | -
Diacylglycerol kinase (n-C18:0) | 1,2-Diacyl-sn-glycerol (dioctadecanoyl, n-C18:0) + ATP -> ADP + H+ + 1,2-dioctadecanoyl-sn-glycerol 3-phosphate | cytosol | - | dgkA [KPN_04430] or KPN_02533 | -
Phosphatidylglycerol synthase (n-C18:0) | CDP-1,2-dioctadecanoylglycerol + Glycerol 3-phosphate -> CMP + H+ + Phosphatidylglycerophosphate (dioctadecanoyl, n-C18:0) | cytosol | 2.7.8.5 | pgsA [KPN_02410] | -
Phosphatidylglycerol phosphate phosphatase (n-C18:0) | H2O + Phosphatidylglycerophosphate (dioctadecanoyl, n-C18:0) -> Phosphatidylglycerol (dioctadecanoyl, n-C18:0) + Phosphate | cytosol | 3.1.3.27 | pgpA [KPN_00370] or pgpB [KPN_01274] | -
Lysophospholipase L2 (acyltransferase, 2-acyl-glycerophosphoethanolamine, n-C18:0) | 2-Acyl-sn-glycero-3-phosphoethanolamine (n-C18:0) + Phosphatidylglycerol (dioctadecanoyl, n-C18:0) -> Acyl phosphatidylglycerol (n-C18:0) + Sn-Glycero-3-phosphoethanolamine | cytosol | - | pldB [KPN_04321] | -
Lysophospholipase L2 (acyltransferase, 2-acyl-glycerophosphoglycerol, n-C18:0) | 2-Acyl-sn-glycero-3-phosphoglycerol (n-C18:0) + Phosphatidylglycerol (dioctadecanoyl, n-C18:0) -> Acyl phosphatidylglycerol (n-C18:0) + Glycerophosphoglycerol | cytosol | - | pldB [KPN_04321] | -
Phosphatidylserine syntase (n-C18:0) | CDP-1,2-dioctadecanoylglycerol + L-Serine -> CMP + H+ + Phosphatidylserine (dioctadecanoyl, n-C18:0) | cytosol | 2.7.8.8 | pssA [KPN_02908] | -
Phosphatidylserine decarboxylase (n-C18:0) | H+ + Phosphatidylserine (dioctadecanoyl, n-C18:0) -> CO2 + Phosphatidylethanolamine (dioctadecanoyl, n-C18:0) | cytosol | 4.1.1.65 | psd [KPN_04557] or AH0360_C4PNMANXX_GTAGAGGA-AAGGAGTA_L006_00543 | -
Glycerol-3-phosphate acyltransferase (C18:1) | Glycerol 3-phosphate + Cis-octadec-11-enoyl-[acyl-carrier protein] (n-C18:1) -> 1-octadec-11-enoyl-sn-glycerol 3-phosphate + Acyl carrier protein | cytosol | 2.3.1.15 | plsB [KPN_04429] | -
1-octadec-7-enoyl-sn-glycerol 3-phosphate O-acyltransferase (n-C18:1) | 1-octadec-11-enoyl-sn-glycerol 3-phosphate + Cis-octadec-11-enoyl-[acyl-carrier protein] (n-C18:1) -> Acyl carrier protein + 1,2-dioctadec-11-enoyl-sn-glycerol 3-phosphate | cytosol | 2.3.1.51 | plsC [KPN_03436] | -
CDP-diacylglycerol synthetase (n-C18:1) | CTP + H+ + 1,2-dioctadec-11-enoyl-sn-glycerol 3-phosphate -> CDP-1,2-dioctadec-11-enoylglycerol + Diphosphate | cytosol | 2.7.7.41 | cdsA [KPN_00188] | -
CDP-Diacylglycerol pyrophostatase (n-C18:1) | CDP-1,2-dioctadec-11-enoylglycerol + H2O -> CMP + 2 H+ + 1,2-dioctadec-11-enoyl-sn-glycerol 3-phosphate | cytosol | 3.6.1.26 | cdh [KPN_04007] | -
Phosphatidate phosphatase (n-C18:1) | H2O + 1,2-dioctadec-11-enoyl-sn-glycerol 3-phosphate -> 1,2-Diacyl-sn-glycerol (dioctadec-11-enoyl, n-C18:1) + Phosphate | cytosol | - | pgpB [KPN_01274] | -
Diacylglycerol kinase (n-C18:1) | 1,2-Diacyl-sn-glycerol (dioctadec-11-enoyl, n-C18:1) + ATP -> ADP + H+ + 1,2-dioctadec-11-enoyl-sn-glycerol 3-phosphate | cytosol | - | dgkA [KPN_04430] or KPN_02533 | -
Phosphatidylglycerol synthase (n-C18:1) | CDP-1,2-dioctadec-11-enoylglycerol + Glycerol 3-phosphate -> CMP + H+ + Phosphatidylglycerophosphate (dioctadec-11-enoyl, n-C18:1) | cytosol | 2.7.8.5 | pgsA [KPN_02410] | -
Phosphatidylglycerol phosphate phosphatase (n-C18:1) | H2O + Phosphatidylglycerophosphate (dioctadec-11-enoyl, n-C18:1) -> Phosphatidylglycerol (dioctadec-11-enoyl, n-C18:1) + Phosphate | cytosol | 3.1.3.27 | pgpB [KPN_01274] or pgpA [KPN_00370] | -
Cyclopropane fatty acid synthase (Phosphatidylglycerol, n-C18:0) | 2 S-Adenosyl-L-methionine + Phosphatidylglycerol (dioctadec-11-enoyl, n-C18:1) -> 2 S-Adenosyl-L-homocysteine + Cyclopropane phosphatidylglycerol (dioctadec-11,12-cyclo-anoyl, n-C18:0 cyclo) + 2 H+ | cytosol | 2.1.1.79 | cfa [KPN_01999] | -
Lysophospholipase L2 (acyltransferase, 2-acyl-glycerophosphoethanolamine, n-C18:1) | 2-Acyl-sn-glycero-3-phosphoethanolamine (n-C18:1) + Phosphatidylglycerol (dioctadec-11-enoyl, n-C18:1) -> Acyl phosphatidylglycerol (n-C18:1) + Sn-Glycero-3-phosphoethanolamine | cytosol | - | pldB [KPN_04321] | -
Lysophospholipase L2 (acyltransferase, 2-acyl-glycerophosphoglycerol, n-C18:1) | 2-Acyl-sn-glycero-3-phosphoglycerol (n-C18:1) + Phosphatidylglycerol (dioctadec-11-enoyl, n-C18:1) -> Acyl phosphatidylglycerol (n-C18:1) + Glycerophosphoglycerol | cytosol | - | pldB [KPN_04321] | -
Phosphatidylserine syntase (n-C18:1) | CDP-1,2-dioctadec-11-enoylglycerol + L-Serine -> CMP + H+ + Phosphatidylserine (dioctadec-11-enoyl, n-C18:1) | cytosol | 2.7.8.8 | pssA [KPN_02908] | -
Phosphatidylserine decarboxylase (n-C18:1) | H+ + Phosphatidylserine (dioctadec-11-enoyl, n-C18:1) -> CO2 + Phosphatidylethanolamine (dioctadec-11-enoyl, n-C18:1) | cytosol | 4.1.1.65 | psd [KPN_04557] or AH0360_C4PNMANXX_GTAGAGGA-AAGGAGTA_L006_00543 | -
Cyclopropane fatty acid synthase (Phosphatidylethanolamine, n-C18:0) | 2 S-Adenosyl-L-methionine + Phosphatidylethanolamine (dioctadec-11-enoyl, n-C18:1) -> 2 S-Adenosyl-L-homocysteine + Cyclopropane phosphatidylethanolamine (dioctadec-11,12-cyclo-anoyl, n-C18:0 cyclo) + 2 H+ | cytosol | 2.1.1.79 | cfa [KPN_01999] | -
Acyl-phosphate:glycerol-3-phosphate acyltransferase (C12:0) | Dodecanoly-phosphate (n-C12:0) + Glycerol 3-phosphate -> 1-dodecanoyl-sn-glycerol 3-phosphate + H+ + Phosphate | cytosol | - | KPN_03463 | -
Acyl-phosphate:glycerol-3-phosphate acyltransferase (C14:0) | Glycerol 3-phosphate + Tetradecanoyl-phosphate (n-C14:0) -> 1-tetradecanoyl-sn-glycerol 3-phosphate + H+ + Phosphate | cytosol | - | KPN_03463 | -
Acyl-phosphate:glycerol-3-phosphate acyltransferase (C14:1) | Glycerol 3-phosphate + Tetradecanoyl-phosphate (n-C14:1) -> 1-tetradec-7-enoyl-sn-glycerol 3-phosphate + H+ + Phosphate | cytosol | - | KPN_03463 | -
Acyl-phosphate:glycerol-3-phosphate acyltransferase (C16:0) | Glycerol 3-phosphate + Hexadecanoyl-phosphate (n-C16:0) -> 1-hexadecanoyl-sn-glycerol 3-phosphate + H+ + Phosphate | cytosol | - | KPN_03463 | -
Acyl-phosphate:glycerol-3-phosphate acyltransferase (C16:1) | Glycerol 3-phosphate + Hexadecanoyl-phosphate (n-C16:1) -> 1-hexadec-9-enoyl-sn-glycerol 3-phosphate + H+ + Phosphate | cytosol | - | KPN_03463 | -
Acyl-phosphate:glycerol-3-phosphate acyltransferase (C18:0) | Glycerol 3-phosphate + Octadecanoyl-phosphate (n-C18:0) -> 1-octadecanoyl-sn-glycerol 3-phosphate + H+ + Phosphate | cytosol | - | KPN_03463 | -
Acyl-phosphate:glycerol-3-phosphate acyltransferase (C18:1) | Glycerol 3-phosphate + Octadecanoyl-phosphate (n-C18:1) -> 1-octadec-11-enoyl-sn-glycerol 3-phosphate + H+ + Phosphate | cytosol | - | KPN_03463 | -
Phosphatidylserine syntase (n-C14:0) | CDP-1,2-ditetradecanoylglycerol + L-Serine -> CMP + H+ + Phosphatidylserine (ditetradecanoyl, n-C14:0) | cytosol | - | pssA [KPN_02908] | -
Phosphatidylserine decarboxylase (n-C14:0) | H+ + Phosphatidylserine (ditetradecanoyl, n-C14:0) -> CO2 + Phosphatidylethanolamine (ditetradecanoyl, n-C14:0) | cytosol | - | psd [KPN_04557] or AH0360_C4PNMANXX_GTAGAGGA-AAGGAGTA_L006_00543 | -
Lysophospholipase L2 (acyltransferase, 2-acyl-glycerophosphoglycerol, n-C12:0) | 2-Acyl-sn-glycero-3-phosphoglycerol (n-C12:0) + Phosphatidylglycerol (didodecanoyl, n-C12:0) -> Acyl phosphatidylglycerol (n-C12:0) + Glycerophosphoglycerol | cytosol | - | pldB [KPN_04321] | -
Phosphatidylserine syntase (n-C12:0) | CDP-1,2-didodecanoylglycerol + L-Serine -> CMP + H+ + Phosphatidylserine (didodecanoyl, n-C12:0) | cytosol | 2.7.8.8 | pssA [KPN_02908] | -
Phosphatidylserine decarboxylase (n-C12:0) | H+ + Phosphatidylserine (didodecanoyl, n-C12:0) -> CO2 + Phosphatidylethanolamine (didodecanoyl, n-C12:0) | cytosol | 4.1.1.65 | psd [KPN_04557] or AH0360_C4PNMANXX_GTAGAGGA-AAGGAGTA_L006_00543 | -
Glycerophosphodiester phosphodiesterase (Glycerophosphocholine) | Sn-Glycero-3-phosphocholine + H2O -> Choline + Glycerol 3-phosphate + H+ | periplasm | 3.1.4.46, 3.1.4.2 | glpQ [KPN_02645] | -
Glycerophosphodiester phosphodiesterase (Glycerophosphoserine) | Glycerophosphoserine + H2O -> Glycerol 3-phosphate + H+ + L-Serine | cytosol | 3.1.4.46 | ugpQ [KPN_03809] | -
Glycerophosphodiester phosphodiesterase (Glycerophosphoserine) | Glycerophosphoserine + H2O -> Glycerol 3-phosphate + H+ + L-Serine | periplasm | 3.1.4.46 | glpQ [KPN_02645] | -
Glycerophosphodiester phosphodiesterase (Glycerophosphoinositol) | Sn-Glycero-3-phospho-1-inositol + H2O -> Glycerol 3-phosphate + H+ + Myo-Inositol | cytosol | 3.1.4.44 | ugpQ [KPN_03809] | -
Glycerophosphodiester phosphodiesterase (Glycerophosphoinositol) | Sn-Glycero-3-phospho-1-inositol + H2O -> Glycerol 3-phosphate + H+ + Myo-Inositol | periplasm | 3.1.4.44 | glpQ [KPN_02645] | -
Lysophospholipase L2 (2-acylglycerophosphotidate, n-C12:0) | 2-dodecanoyl-sn-glycerol 3-phosphate + H2O -> Dodecanoate (n-C12:0) + Glycerol 3-phosphate + 2 H+ | cytosol | 3.1.1.5 | pldB [KPN_04321] | -
2-acyl-glycerophospho-ethanolamine acyltransferase (n-C12:0) | 2-Acyl-sn-glycero-3-phosphoethanolamine (n-C12:0) + ATP + Dodecanoate (n-C12:0) -> AMP + Phosphatidylethanolamine (didodecanoyl, n-C12:0) + Diphosphate | cytosol | - | aas [KPN_03245] | -
2-acyl-glycerophospho-glycerol acyltransferase (n-C12:0) | 2-Acyl-sn-glycero-3-phosphoglycerol (n-C12:0) + ATP + Dodecanoate (n-C12:0) -> AMP + Phosphatidylglycerol (didodecanoyl, n-C12:0) + Diphosphate | cytosol | - | aas [KPN_03245] | -
Lysophospholipase L2 (2-acylglycerophosphotidate, n-C14:0) | 2-tetradecanoyl-sn-glycerol 3-phosphate + H2O -> Glycerol 3-phosphate + 2 H+ + Tetradecanoate (n-C14:0) | cytosol | 3.1.1.5 | pldB [KPN_04321] | -
2-acyl-glycerophospho-ethanolamine acyltransferase (n-C14:0) | 2-Acyl-sn-glycero-3-phosphoethanolamine (n-C14:0) + ATP + Tetradecanoate (n-C14:0) -> AMP + Phosphatidylethanolamine (ditetradecanoyl, n-C14:0) + Diphosphate | cytosol | - | aas [KPN_03245] | -
2-acyl-glycerophospho-glycerol acyltransferase (n-C14:0) | 2-Acyl-sn-glycero-3-phosphoglycerol (n-C14:0) + ATP + Tetradecanoate (n-C14:0) -> AMP + Phosphatidylglycerol (ditetradecanoyl, n-C14:0) + Diphosphate | cytosol | - | aas [KPN_03245] | -
Lysophospholipase L2 (2-acylglycerophosphotidate, n-C14:1) | 2-tetradec-7-enoyl-sn-glycerol 3-phosphate + H2O -> Glycerol 3-phosphate + 2 H+ + Tetradecenoate (n-C14:1) | cytosol | 3.1.1.5 | pldB [KPN_04321] | -
2-acyl-glycerophospho-ethanolamine acyltransferase (n-C14:1) | 2-Acyl-sn-glycero-3-phosphoethanolamine (n-C14:1) + ATP + Tetradecenoate (n-C14:1) -> AMP + Phosphatidylethanolamine (ditetradec-7-enoyl, n-C14:1) + Diphosphate | cytosol | - | aas [KPN_03245] | -
2-acyl-glycerophospho-glycerol acyltransferase (n-C14:1) | 2-Acyl-sn-glycero-3-phosphoglycerol (n-C14:1) + ATP + Tetradecenoate (n-C14:1) -> AMP + Phosphatidylglycerol (ditetradec-7-enoyl, n-C14:1) + Diphosphate | cytosol | - | aas [KPN_03245] | -
Lysophospholipase L2 (2-acylglycerophosphotidate, n-C16:0) | 2-hexadecanoyl-sn-glycerol 3-phosphate + H2O -> Glycerol 3-phosphate + 2 H+ + Hexadecanoate (n-C16:0) | cytosol | 3.1.1.5 | pldB [KPN_04321] | -
2-acyl-glycerophospho-ethanolamine acyltransferase (n-C16:0) | 2-Acyl-sn-glycero-3-phosphoethanolamine (n-C16:0) + ATP + Hexadecanoate (n-C16:0) -> AMP + Phosphatidylethanolamine (dihexadecanoyl, n-C16:0) + Diphosphate | cytosol | 2.3.1.40 | aas [KPN_03245] | -
2-acyl-glycerophospho-glycerol acyltransferase (n-C16:0) | 2-Acyl-sn-glycero-3-phosphoglycerol (n-C16:0) + ATP + Hexadecanoate (n-C16:0) -> AMP + Phosphatidylglycerol (dihexadecanoyl, n-C16:0) + Diphosphate | cytosol | - | aas [KPN_03245] | -
Lysophospholipase L2 (2-acylglycerophosphotidate, n-C16:1) | 2-hexadec-9-enoyl-sn-glycerol 3-phosphate + H2O -> Glycerol 3-phosphate + 2 H+ + Hexadecenoate (n-C16:1) | cytosol | - | pldB [KPN_04321] | -
2-acyl-glycerophospho-ethanolamine acyltransferase (n-C16:1) | 2-Acyl-sn-glycero-3-phosphoethanolamine (n-C16:1) + ATP + Hexadecenoate (n-C16:1) -> AMP + Phosphatidylethanolamine (dihexadec-9enoyl, n-C16:1) + Diphosphate | cytosol | - | aas [KPN_03245] | -
2-acyl-glycerophospho-glycerol acyltransferase (n-C16:1) | 2-Acyl-sn-glycero-3-phosphoglycerol (n-C16:1) + ATP + Hexadecenoate (n-C16:1) -> AMP + Phosphatidylglycerol (dihexadec-9-enoyl, n-C16:1) + Diphosphate | cytosol | - | aas [KPN_03245] | -
Lysophospholipase L2 (2-acylglycerophosphotidate, n-C18:0) | 2-octadecanoyl-sn-glycerol 3-phosphate + H2O -> Glycerol 3-phosphate + 2 H+ + Octadecanoate (n-C18:0) | cytosol | 3.1.1.5 | pldB [KPN_04321] | -
2-acyl-glycerophospho-ethanolamine acyltransferase (n-C18:0) | 2-Acyl-sn-glycero-3-phosphoethanolamine (n-C18:0) + ATP + Octadecanoate (n-C18:0) -> AMP + Phosphatidylethanolamine (dioctadecanoyl, n-C18:0) + Diphosphate | cytosol | 2.3.1.40 | aas [KPN_03245] | -
2-acyl-glycerophospho-glycerol acyltransferase (n-C18:0) | 2-Acyl-sn-glycero-3-phosphoglycerol (n-C18:0) + ATP + Octadecanoate (n-C18:0) -> AMP + Phosphatidylglycerol (dioctadecanoyl, n-C18:0) + Diphosphate | cytosol | - | aas [KPN_03245] | -
Lysophospholipase L2 (2-acylglycerophosphotidate, n-C18:1) | 2-octadec-11-enoyl-sn-glycerol 3-phosphate + H2O -> Glycerol 3-phosphate + 2 H+ + Octadecenoate (n-C18:1) | cytosol | - | pldB [KPN_04321] | -
2-acyl-glycerophospho-ethanolamine acyltransferase (n-C18:1) | 2-Acyl-sn-glycero-3-phosphoethanolamine (n-C18:1) + ATP + Octadecenoate (n-C18:1) -> AMP + Phosphatidylethanolamine (dioctadec-11-enoyl, n-C18:1) + Diphosphate | cytosol | - | aas [KPN_03245] | -
2-acyl-glycerophospho-glycerol acyltransferase (n-C18:1) | 2-Acyl-sn-glycero-3-phosphoglycerol (n-C18:1) + ATP + Octadecenoate (n-C18:1) -> AMP + Phosphatidylglycerol (dioctadec-11-enoyl, n-C18:1) + Diphosphate | cytosol | - | aas [KPN_03245] | -
Lysophospholipase L2 (2-acylglycerophosphoethanolamine, n-C12:0) | 2-Acyl-sn-glycero-3-phosphoethanolamine (n-C12:0) + H2O -> Dodecanoate (n-C12:0) + Sn-Glycero-3-phosphoethanolamine + H+ | cytosol | - | pldB [KPN_04321] | -
Lysophospholipase L2 (2-acylglycerophosphoethanolamine, n-C14:0) | 2-Acyl-sn-glycero-3-phosphoethanolamine (n-C14:0) + H2O -> Sn-Glycero-3-phosphoethanolamine + H+ + Tetradecanoate (n-C14:0) | cytosol | - | pldB [KPN_04321] | -
Lysophospholipase L2 (2-acylglycerophosphoethanolamine, n-C14:1) | 2-Acyl-sn-glycero-3-phosphoethanolamine (n-C14:1) + H2O -> Sn-Glycero-3-phosphoethanolamine + H+ + Tetradecenoate (n-C14:1) | cytosol | - | pldB [KPN_04321] | -
Lysophospholipase L2 (2-acylglycerophosphoethanolamine, n-C16:0) | 2-Acyl-sn-glycero-3-phosphoethanolamine (n-C16:0) + H2O -> Sn-Glycero-3-phosphoethanolamine + H+ + Hexadecanoate (n-C16:0) | cytosol | 3.1.1.5 | pldB [KPN_04321] | -